One subsystem of KBase model GCF_001447335.1, a genome-scale metabolic model of Aeromonas schubertii: 4 reactions and 5 genes.
The model file names no subsystems; reactions are grouped by the subsystem or pathway that their identifiers have in BiGG, VMH, KEGG or MetaCyc, so a group may be only a fragment of its pathway.

reaction | equation | compartment | EC | gene rule | PMID
Lactose galactohydrolase | H2O + LACT ⇌ D-Glucose + Galactose | cytosol | 3.2.1.108, 3.2.1.23 | WL1483_RS01065 | -
Amylomaltase (maltohexaose) | Maltose + Maltohexaose ⇌ D-Glucose + Maltoheptaose | cytosol | 2.4.1.25 | WL1483_RS15810 | -
Acetyl-CoA:maltose O-acetyltransferase | Acetyl-CoA + Maltose → CoA + Acetyl-maltose | cytosol | 2.3.1.79 | WL1483_RS19425 and WL1483_RS03890 | -
Arbutin 6-phosphate glucohydrolase | H2O + Arbutin-6P ⇌ D-glucose-6-phosphate + Quinol | cytosol | 3.2.1.86 | WL1483_RS12100 | -

Genes: WL1483_RS01065, WL1483_RS19425, WL1483_RS03890, WL1483_RS12100, WL1483_RS15810

Subsystem: Alternate Carbon Metabolism